A KEGG organism pathway
Organism: Alteracholeplasma palmae (Prokaryotes > Bacteria > Mycoplasmatota > Acholeplasma)
Genes are placed on KEGG's reference pathway by orthology. The organism may not use every step.

## Reaction sequence 1
(1) beta-D-Glucose 6-phosphate <=> D-Glucono-1,5-lactone 6-phosphate. beta-D-Glucose 6-phosphate + NADP+ <=> D-Glucono-1,5-lactone 6-phosphate + NADPH + H+ (R02736, EC 1.1.1.363, 1.1.1.49). Catalysed by glucose-6-phosphate 1-dehydrogenase: zwf (BN85405680). Alternatively: beta-D-Glucose 6-phosphate + NAD+ <=> D-Glucono-1,5-lactone 6-phosphate + NADH + H+ (R10907, EC 1.1.1.363). Catalysed by glucose-6-phosphate 1-dehydrogenase: zwf.
(2) D-Glucono-1,5-lactone 6-phosphate <=> 6-Phospho-D-gluconate. D-Glucono-1,5-lactone 6-phosphate + H2O <=> 6-Phospho-D-gluconate (R02035, EC 3.1.1.31). Catalysed by 6-phosphogluconolactonase: pgl (BN85403750).
(3) 6-Phospho-D-gluconate <=> D-Ribulose 5-phosphate. 6-Phospho-D-gluconate + NADP+ <=> D-Ribulose 5-phosphate + CO2 + NADPH + H+ (R01528, EC 1.1.1.44). Catalysed by 6-phosphogluconate dehydrogenase: gnd (BN85405670). Alternatively: 6-Phospho-D-gluconate + NAD+ <=> D-Ribulose 5-phosphate + CO2 + NADH + H+ (R10221, EC 1.1.1.343). Catalysed by 6-phosphogluconate dehydrogenase: gnd.

## Reaction sequence 2
(1) D-Galacturonate <=> D-Tagaturonate (R01983, EC 5.3.1.12). Catalysed by glucuronate isomerase: uxaC (BN85405110).
(2) D-Tagaturonate <=> D-Altronate. D-Altronate + NAD+ <=> D-Tagaturonate + NADH + H+ (R02555, EC 1.1.1.58). Catalysed by tagaturonate reductase: uxaB (BN85405090).
(3) D-Altronate <=> 2-Dehydro-3-deoxy-D-gluconate. D-Altronate <=> 2-Dehydro-3-deoxy-D-gluconate + H2O (R01540, EC 4.2.1.7). Catalysed by altronate hydrolase: uxaA (BN85405100).
(4) 2-Dehydro-3-deoxy-D-gluconate <=> 2-Dehydro-3-deoxy-6-phospho-D-gluconate. ATP + 2-Dehydro-3-deoxy-D-gluconate <=> ADP + 2-Dehydro-3-deoxy-6-phospho-D-gluconate (R01541, EC 2.7.1.45). Catalysed by 2-dehydro-3-deoxygluconokinase: kdgK (BN85406230), BN85406250.
(5) 2-Dehydro-3-deoxy-6-phospho-D-gluconate <=> Pyruvate + D-Glyceraldehyde 3-phosphate. 2-Dehydro-3-deoxy-6-phospho-D-gluconate <=> D-Glyceraldehyde 3-phosphate + Pyruvate (R05605, EC 4.1.2.14). Catalysed by 2-dehydro-3-deoxyphosphogluconate aldolase / (4S)-4-hydroxy-2-oxoglutarate aldolase: eda (BN85406220).

## Reaction sequence 3
(1) Acetyl-CoA <=> Acetyl phosphate. Acetyl-CoA + Orthophosphate <=> CoA + Acetyl phosphate (R00230, EC 2.3.1.8). Catalysed by putative phosphotransacetylase: pduL (BN85400700).
(2) Acetyl phosphate <=> Acetate. ATP + Acetate <=> ADP + Acetyl phosphate (R00315, EC 2.7.2.1). Catalysed by acetate kinase: ackA (BN85410590).

## Reaction sequence 4 (genes listed for only part of it)
(1) beta-D-Glucose 6-phosphate <=> D-Glucono-1,5-lactone 6-phosphate. Reaction R02736 (zwf), as in step 1 of reaction sequence 1. Alternatively: Reaction R10907 (zwf), as in step 1 of reaction sequence 1.
(2) D-Glucono-1,5-lactone 6-phosphate <=> 6-Phospho-D-gluconate. Reaction R02035 (pgl), as in step 2 of reaction sequence 1.
(3) 6-Phospho-D-gluconate <=> D-Ribulose 5-phosphate. Reaction R01528 (gnd), as in step 3 of reaction sequence 1. Alternatively: Reaction R10221 (gnd), as in step 3 of reaction sequence 1.
(4) D-Ribulose 5-phosphate <=> D-Xylulose 5-phosphate (R01529, EC 5.1.3.1). Catalysed by ribulose-phosphate 3-epimerase: rpe (BN85404080).
(5) From the product of step 3: D-Ribulose 5-phosphate <=> D-Ribose 5-phosphate. D-Ribose 5-phosphate <=> D-Ribulose 5-phosphate (R01056, EC 5.3.1.6). Catalysed by ribose 5-phosphate isomerase B: rpiB (BN85412430).
(6) D-Ribose 5-phosphate + D-Xylulose 5-phosphate <=> Sedoheptulose 7-phosphate + D-Glyceraldehyde 3-phosphate. Sedoheptulose 7-phosphate + D-Glyceraldehyde 3-phosphate <=> D-Ribose 5-phosphate + D-Xylulose 5-phosphate (R01641, EC 2.2.1.1). Catalysed by transketolase: tktA (BN85413610).
(7) Sedoheptulose 7-phosphate + D-Glyceraldehyde 3-phosphate <=> D-Erythrose 4-phosphate + D-Fructose 6-phosphate. Reaction R08575. No gene is listed for this step.
(8) D-Erythrose 4-phosphate + D-Xylulose 5-phosphate <=> D-Fructose 6-phosphate + D-Glyceraldehyde 3-phosphate. D-Fructose 6-phosphate + D-Glyceraldehyde 3-phosphate <=> D-Erythrose 4-phosphate + D-Xylulose 5-phosphate (R01067, EC 2.2.1.1). Catalysed by transketolase: tktA.
(9) D-Fructose 6-phosphate <=> alpha-D-Glucose 6-phosphate. alpha-D-Glucose 6-phosphate <=> D-Fructose 6-phosphate (R13199, EC 5.3.1.9). Catalysed by glucose-6-phosphate isomerase: pgi (BN85401170).
(10) alpha-D-Glucose 6-phosphate <=> beta-D-Glucose 6-phosphate (R02739, EC 5.3.1.9). Catalysed by glucose-6-phosphate isomerase: pgi.

## Reaction sequence 5 (genes listed for only part of it)
(1) CO2 + D-Ribulose 1,5-bisphosphate <=> 3-Phospho-D-glycerate. Reaction R00024. No gene is listed for this step.
(2) 3-Phospho-D-glycerate <=> 3-Phospho-D-glyceroyl phosphate. ATP + 3-Phospho-D-glycerate <=> ADP + 3-Phospho-D-glyceroyl phosphate (R01512, EC 2.7.2.3). Catalysed by phosphoglycerate kinase: pgk (BN85402340).
(3) 3-Phospho-D-glyceroyl phosphate <=> D-Glyceraldehyde 3-phosphate. D-Glyceraldehyde 3-phosphate + Orthophosphate + NAD+ <=> 3-Phospho-D-glyceroyl phosphate + NADH + H+ (R01061, EC 1.2.1.12). Catalysed by glyceraldehyde 3-phosphate dehydrogenase (phosphorylating): gapA (BN85402660).
(4) D-Glyceraldehyde 3-phosphate <=> Glycerone phosphate (R01015, EC 5.3.1.1). Catalysed by triosephosphate isomerase (TIM): tpiA (BN85402370).
(5) D-Glyceraldehyde 3-phosphate + Glycerone phosphate <=> D-Fructose 1,6-bisphosphate. D-Fructose 1,6-bisphosphate <=> Glycerone phosphate + D-Glyceraldehyde 3-phosphate (R01068, EC 4.1.2.13). Catalysed by fructose-bisphosphate aldolase, class II: fba (BN85414030).
(6) D-Fructose 1,6-bisphosphate <=> D-Fructose 6-phosphate. Reaction R00762. No gene is listed for this step.
(7) D-Fructose 6-phosphate + D-Glyceraldehyde 3-phosphate <=> D-Erythrose 4-phosphate + D-Xylulose 5-phosphate. Reaction R01067 (tktA), as in step 8 of reaction sequence 4.
(8) D-Erythrose 4-phosphate + Glycerone phosphate <=> Sedoheptulose 1,7-bisphosphate. Sedoheptulose 1,7-bisphosphate <=> Glycerone phosphate + D-Erythrose 4-phosphate (R01829, EC 4.1.2.13). Catalysed by fructose-bisphosphate aldolase, class II: fba.
(9) From the product of step 7: D-Erythrose 4-phosphate + D-Fructose 6-phosphate <=> Sedoheptulose 7-phosphate + D-Glyceraldehyde 3-phosphate. Reaction R08575. No gene is listed for this step.
(10) From the product of step 8: Sedoheptulose 1,7-bisphosphate <=> Sedoheptulose 7-phosphate. Reaction R01845. No gene is listed for this step.
(11) Sedoheptulose 7-phosphate + D-Glyceraldehyde 3-phosphate <=> D-Ribose 5-phosphate + D-Xylulose 5-phosphate. Reaction R01641 (tktA), as in step 6 of reaction sequence 4.
(12) D-Ribose 5-phosphate <=> D-Ribulose 5-phosphate. Reaction R01056 (rpiB), as in step 5 of reaction sequence 4.
(13) From the product of step 11: D-Xylulose 5-phosphate <=> D-Ribulose 5-phosphate. Reaction R01529 (rpe), as in step 4 of reaction sequence 4.
(14) D-Ribulose 5-phosphate <=> D-Ribulose 1,5-bisphosphate. Reaction R01523. No gene is listed for this step.

## Further reactions
  Acetyl-CoA <=> Malonyl-CoA. ATP + Acetyl-CoA + HCO3- <=> ADP + Orthophosphate + Malonyl-CoA (R00742, EC 6.4.1.2). Catalysed by acetyl-CoA carboxylase, biotin carboxylase subunit: accC (BN85410980); acetyl-CoA carboxylase carboxyl transferase subunit alpha: accA (BN85410960); acetyl-CoA carboxylase carboxyl transferase subunit beta: accD (BN85410970); acetyl-CoA carboxylase biotin carboxyl carrier protein: accB (BN85410990).
  Acetoacetyl-CoA <=> Acetyl-CoA. 2 Acetyl-CoA <=> CoA + Acetoacetyl-CoA (R00238, EC 2.3.1.9). Catalysed by acetyl-CoA C-acetyltransferase: atoB (BN85412020).
  Catechol <=> 2-Hydroxymuconate semialdehyde. Catechol + Oxygen <=> 2-Hydroxymuconate semialdehyde (R00816, EC 1.13.11.2). Catalysed by catechol 2,3-dioxygenase: BN85412800.
  Acetaldehyde <=> Acetyl-CoA. Acetaldehyde + CoA + NAD+ <=> Acetyl-CoA + NADH + H+ (R00228, EC 1.2.1.10). Catalysed by acetaldehyde dehydrogenase / alcohol dehydrogenase: BN85406500.
  4-Methylcatechol <=> 2-Hydroxy-5-methyl-cis,cis-muconic semialdehyde. 4-Methylcatechol + Oxygen <=> 2-Hydroxy-5-methyl-cis,cis-muconic semialdehyde (R05295, EC 1.13.11.2). Catalysed by catechol 2,3-dioxygenase: BN85412800.
  Glycine <=> L-Serine. 5,10-Methylenetetrahydrofolate + Glycine + H2O <=> Tetrahydrofolate + L-Serine (R00945, EC 2.1.2.1). Catalysed by glycine hydroxymethyltransferase: BN85406840, glyA (BN85413780).
  D-Glycerate <=> 2-Phospho-D-glycerate. D-Glycerate + ATP <=> 2-Phospho-D-glycerate + ADP (R08572, EC 2.7.1.165). Catalysed by glycerate 2-kinase: BN85403080.
  2-Phospho-D-glycerate <=> Phosphoenolpyruvate. 2-Phospho-D-glycerate <=> Phosphoenolpyruvate + H2O (R00658, EC 4.2.1.11). Catalysed by enolase 1/2/3: eno (BN85410020).
  Formate + Tetrahydrofolate <=> 10-Formyltetrahydrofolate. Tetrahydrofolate + Formate + ATP <=> ADP + Orthophosphate + 10-Formyltetrahydrofolate (R00943, EC 6.3.4.3). Catalysed by formate--tetrahydrofolate ligase: fhs (BN85413860).
  10-Formyltetrahydrofolate <=> 5,10-Methenyltetrahydrofolate. 5,10-Methenyltetrahydrofolate + H2O <=> 10-Formyltetrahydrofolate + H+ (R01655, EC 3.5.4.9). Catalysed by methylenetetrahydrofolate dehydrogenase (NADP+) / methenyltetrahydrofolate cyclohydrolase: folD (BN85413850).
  5,10-Methenyltetrahydrofolate <=> 5,10-Methylenetetrahydrofolate. 5,10-Methylenetetrahydrofolate + NADP+ <=> 5,10-Methenyltetrahydrofolate + NADPH (R01220, EC 1.5.1.5). Catalysed by methylenetetrahydrofolate dehydrogenase (NADP+) / methenyltetrahydrofolate cyclohydrolase: folD.
  D-Fructose 6-phosphate <=> D-Fructose 1,6-bisphosphate. ATP + D-Fructose 6-phosphate <=> ADP + D-Fructose 1,6-bisphosphate (R00756, EC 2.7.1.11). Catalysed by 6-phosphofructokinase 1: pfkA1 (BN85411800); ATP-dependent phosphofructokinase / diphosphate-dependent phosphofructokinase: pfkA2 (BN85411830).
  Acetaldehyde <=> Acetate. Acetaldehyde + NAD+ + H2O <=> Acetate + NADH + H+ (R00710, EC 1.2.1.3). Catalysed by aldehyde dehydrogenase (NAD+): BN85405530.
  Pyruvate <=> Phosphoenolpyruvate. ATP + Pyruvate <=> ADP + Phosphoenolpyruvate (R00200, EC 2.7.1.40). Catalysed by pyruvate kinase: pykF (BN85411790).
  Pyruvate <=> Acetyl-CoA. Pyruvate + CoA + NAD+ <=> Acetyl-CoA + CO2 + NADH + H+ (R00209, EC 1.2.1.104). Catalysed by pyruvate dehydrogenase E1 component subunit alpha: acoA (BN85401510); pyruvate dehydrogenase E1 component subunit beta: acoB (BN85401520); dihydrolipoyl dehydrogenase: lpd (BN85401540); pyruvate dehydrogenase E2 component (dihydrolipoyllysine-residue acetyltransferase): aceF (BN85401530).
  Pyruvate <=> Acetyl-CoA. Acetyl-CoA + Formate <=> CoA + Pyruvate (R00212, EC 2.3.1.54). Catalysed by formate C-acetyltransferase: pfl (BN85413890).
  2-Oxoglutarate <=> Succinyl-CoA. 2-Oxoglutarate + CoA + NAD+ <=> Succinyl-CoA + CO2 + NADH + H+ (R08549, EC 1.2.1.105). Catalysed by dihydrolipoyl dehydrogenase: lpd.
  Glycerone phosphate <=> Methylglyoxal. Glycerone phosphate <=> Methylglyoxal + Orthophosphate (R01016, EC 4.2.3.3). Catalysed by methylglyoxal synthase: mgsA (BN85409840).
  D-Fructose 6-phosphate <=> D-Erythrose 4-phosphate. D-Fructose 6-phosphate + Orthophosphate <=> Acetyl phosphate + D-Erythrose 4-phosphate + H2O (R00761, EC 4.1.2.22). Catalysed by xylulose-5-phosphate/fructose-6-phosphate phosphoketolase: xfp (BN85402110).
  D-Fructose 6-phosphate <=> D-Fructose 1,6-bisphosphate. Diphosphate + D-Fructose 6-phosphate <=> Orthophosphate + D-Fructose 1,6-bisphosphate (R00764, EC 2.7.1.90). Catalysed by ATP-dependent phosphofructokinase / diphosphate-dependent phosphofructokinase: pfkA2.
  D-Ribose 5-phosphate <=> 5-Phospho-alpha-D-ribose 1-diphosphate. ATP + D-Ribose 5-phosphate <=> AMP + 5-Phospho-alpha-D-ribose 1-diphosphate (R01049, EC 2.7.6.1). Catalysed by ribose-phosphate pyrophosphokinase: prsA (BN85400970).
  L-Serine <=> 5,10-Methylenetetrahydromethanopterin. L-Serine + 5,6,7,8-Tetrahydromethanopterin <=> 5,10-Methylenetetrahydromethanopterin + Glycine + H2O (R09099, EC 2.1.2.1). Catalysed by glycine hydroxymethyltransferase: BN85406840, glyA.
  2-Phospho-D-glycerate <=> 3-Phospho-D-glycerate (R01518, EC 5.4.2.12). Catalysed by 2,3-bisphosphoglycerate-independent phosphoglycerate mutase: gpmI (BN85410050).
  alpha-D-Glucose 6-phosphate <=> beta-D-Fructose 6-phosphate (R02740, EC 5.3.1.9). Catalysed by glucose-6-phosphate isomerase: pgi.
  2,3-Dihydroxytoluene <=> 2-Hydroxy-6-keto-2,4-heptadienoate. 2,3-Dihydroxytoluene + Oxygen <=> 2-Hydroxy-6-keto-2,4-heptadienoate (R04089, EC 1.13.11.2). Catalysed by catechol 2,3-dioxygenase: BN85412800.
  2-Dehydro-3-deoxy-D-gluconate <=> (4S)-4,6-Dihydroxy-2,5-dioxohexanoate. 2-Dehydro-3-deoxy-D-gluconate + NAD+ <=> (4S)-4,6-Dihydroxy-2,5-dioxohexanoate + NADH + H+ (R01542, EC 1.1.1.127). Catalysed by 2-dehydro-3-deoxy-D-gluconate 5-dehydrogenase: fabG (BN85406290).
  Ammonia <=> L-Glutamine. ATP + L-Glutamate + Ammonia <=> ADP + Orthophosphate + L-Glutamine (R00253, EC 6.3.1.2). Catalysed by glutamine synthetase: glnA (BN85405270).
  3'-Phosphoadenylyl sulfate <=> Adenylyl sulfate. 3'-Phosphoadenylyl sulfate + H2O <=> Adenylyl sulfate + Orthophosphate (R00508, EC 3.1.3.7). Catalysed by bifunctional oligoribonuclease and PAP phosphatase NrnA: BN85414160.
  D-Glucose 1-phosphate <=> UDP-glucose. UTP + D-Glucose 1-phosphate <=> Diphosphate + UDP-glucose (R00289, EC 2.7.7.9). Catalysed by UTP--glucose-1-phosphate uridylyltransferase: galU (BN85407730).
  Ethanol <=> Acetaldehyde. Ethanol + NAD+ <=> Acetaldehyde + NADH + H+ (R00754, EC 1.1.1.1). Catalysed by acetaldehyde dehydrogenase / alcohol dehydrogenase: BN85406500.
  D-Fructose 1-phosphate <=> Glycerone phosphate. D-Fructose 1-phosphate <=> Glycerone phosphate + D-Glyceraldehyde (R02568, EC 4.1.2.13). Catalysed by fructose-bisphosphate aldolase, class II: fba.
  alpha-D-Glucose <=> beta-D-Glucose (R01602, EC 5.1.3.3). Catalysed by aldose 1-epimerase: galM (BN85409770).
  D-Glucose 1-phosphate <=> alpha-D-Glucose 6-phosphate (R00959, EC 5.4.2.2). Catalysed by phosphoglucomutase: pgm (BN85407640).
  Butanal <=> Butanoyl-CoA. Butanal + CoA + NAD+ <=> Butanoyl-CoA + NADH + H+ (R01172, EC 1.2.1.10). Catalysed by acetaldehyde dehydrogenase / alcohol dehydrogenase: BN85406500.
  D-Glucuronate <=> D-Fructuronate (R01482, EC 5.3.1.12). Catalysed by glucuronate isomerase: uxaC.
  Pectin <=> Pectate. Pectin + n H2O <=> n Methanol + Pectate (R02362, EC 3.1.1.11). Catalysed by pectinesterase: BN85409490.
  Pectate <=> 4-(4-Deoxy-alpha-D-gluc-4-enuronosyl)-D-galacturonate. Pectate <=> 4-(4-Deoxy-alpha-D-gluc-4-enuronosyl)-D-galacturonate + Pectate (R02361, EC 4.2.2.2). Catalysed by pectate lyase: BN85408950.
  (S)-Lactate <=> Pyruvate. (S)-Lactate + NAD+ <=> Pyruvate + NADH + H+ (R00703, EC 1.1.1.27). Catalysed by L-lactate dehydrogenase: ldhA (BN85409090).
  D-Mannonate <=> D-Fructuronate. D-Mannonate + NAD+ <=> D-Fructuronate + NADH + H+ (R02454, EC 1.1.1.57). Catalysed by fructuronate reductase: BN85403810.
  N-Succinyl-LL-2,6-diaminoheptanedioate <=> LL-2,6-Diaminoheptanedioate. N-Succinyl-LL-2,6-diaminoheptanedioate + H2O <=> Succinate + LL-2,6-Diaminoheptanedioate (R02734, EC 3.5.1.18). Catalysed by succinyl-diaminopimelate desuccinylase: argE (BN85408780).
  D-Fructose <=> D-Fructose 1-phosphate. Protein N(pi)-phospho-L-histidine + D-Fructose <=> Protein histidine + D-Fructose 1-phosphate (R03232, EC 2.7.1.202). Catalysed by fructose PTS system EIIA component: fruA (BN85406060); fructose PTS system EIIBC or EIIC component: fruA (BN85406080).
  D-Allose 6-phosphate <=> D-Allulose 6-phosphate (R09030, EC 5.3.1.6). Catalysed by ribose 5-phosphate isomerase B: rpiB.
  3-Sulfocatechol <=> 2-Hydroxymuconate. 3-Sulfocatechol + Oxygen + H2O <=> 2-Hydroxymuconate + Sulfite (R07795, EC 1.13.11.2). Catalysed by catechol 2,3-dioxygenase: BN85412800.
  Chloroacetaldehyde <=> Chloroacetic acid. Chloroacetaldehyde + NAD+ + H2O <=> Chloroacetic acid + NADH + H+ (R05286, EC 1.2.1.3). Catalysed by aldehyde dehydrogenase (NAD+): BN85405530.
  trans-3-Chloro-2-propene-1-ol <=> trans-3-Chloroallyl aldehyde. trans-3-Chloro-2-propene-1-ol + NAD+ <=> trans-3-Chloroallyl aldehyde + NADH + H+ (R05233, EC 1.1.1.1). Catalysed by acetaldehyde dehydrogenase / alcohol dehydrogenase: BN85406500.
  trans-3-Chloroallyl aldehyde <=> trans-3-Chloroacrylic acid. trans-3-Chloroallyl aldehyde + H2O <=> trans-3-Chloroacrylic acid + 2 H+ (R05237, EC 1.2.1.3). Catalysed by aldehyde dehydrogenase (NAD+): BN85405530.
  cis-3-Chloro-2-propene-1-ol <=> cis-3-Chloroallyl aldehyde. cis-3-Chloro-2-propene-1-ol + NAD+ <=> cis-3-Chloroallyl aldehyde + NADH + H+ (R05234, EC 1.1.1.1). Catalysed by acetaldehyde dehydrogenase / alcohol dehydrogenase: BN85406500.
  cis-3-Chloroallyl aldehyde <=> cis-3-Chloroacrylic acid. cis-3-Chloroallyl aldehyde + H2O <=> cis-3-Chloroacrylic acid + 2 H+ (R05238, EC 1.2.1.3). Catalysed by aldehyde dehydrogenase (NAD+): BN85405530.
  3-Vinylcatechol <=> 2-Hydroxy-6-oxoocta-2,4,7-trienoate. 3-Vinylcatechol + Oxygen <=> 2-Hydroxy-6-oxoocta-2,4,7-trienoate (R05404, EC 1.13.11.2). Catalysed by catechol 2,3-dioxygenase: BN85412800.
  4-Chlorocatechol <=> 5-Chloro-2-hydroxymuconic semialdehyde. 4-Chlorocatechol + Oxygen <=> 5-Chloro-2-hydroxymuconic semialdehyde (R05406, EC 1.13.11.2). Catalysed by catechol 2,3-dioxygenase: BN85412800.
  D-Mannonate <=> 2-Dehydro-3-deoxy-D-gluconate. D-Mannonate <=> 2-Dehydro-3-deoxy-D-gluconate + H2O (R05606, EC 4.2.1.8). Catalysed by mannonate dehydratase: uxuA (BN85403800).
  1-Hydroxymethylnaphthalene <=> 1-Naphthaldehyde. 1-Hydroxymethylnaphthalene + NAD+ <=> 1-Naphthaldehyde + NADH + H+ (R06917, EC 1.1.1.1). Catalysed by acetaldehyde dehydrogenase / alcohol dehydrogenase: BN85406500.
  (2-Naphthyl)methanol <=> 2-Naphthaldehyde. (2-Naphthyl)methanol + NAD+ <=> 2-Naphthaldehyde + NADH + H+ (R06927, EC 1.1.1.1). Catalysed by acetaldehyde dehydrogenase / alcohol dehydrogenase: BN85406500.
  Methanesulfonic acid <=> Sulfite. Methanesulfonic acid + Reduced FMN + Oxygen <=> FMN + Sulfite + H2O + Formaldehyde (R10206, EC 1.14.14.34, 1.14.14.5). Catalysed by FMN reductase: BN85400530.

## Other genes on the map
  kduI (BN85406280): 4-deoxy-L-threo-5-hexosulose-uronate ketol-isomerase [K01815; EC 5.3.1.17]

This pathway is Microbial metabolism in diverse environments - Alteracholeplasma palmae.
KEGG pathway apal01120
Class: Pathway map

## Modules complete in this genome
  Pentose phosphate pathway, oxidative phase, glucose-6P => ribulose-5P (M00006)
  Galacturonate degradation, bacteria, galacturonate => pyruvate + glyceraldehyde-3P (M00631)
  Phosphate acetyltransferase-acetate kinase pathway, acetyl-CoA => acetate (M00579)
